One subsystem of GCA_000026225.1 (dienerlab/2026_strain_course), a genome-scale metabolic model of an organism or community that the file does not name: 15 reactions and 9 genes.

reaction | equation | compartment | EC | gene rule | PMID
ATP:alpha-D-glucose-1-phosphate adenylyltransferase | ATP + Glucose-1-phosphate <-> PPi + ADPglucose | cytosol | 2.7.7.27 | CU928158_2_3237 | -
glycogen synthase (ADPGlc) | ADPglucose + glycogen(n-1) -> ADP + Glycogen | cytosol | 2.4.1.21 | CU928158_2_3236 | -
1,4-alpha-glucan branching enzyme | Amylose <-> Glycogen | cytosol | 2.4.1.18 | CU928158_2_3239 | -
alpha-D-Glucose 1-phosphate 1,6-phosphomutase | Glucose-1-phosphate <-> D-glucose-6-phosphate | cytosol | 5.4.2.2 | CU928158_2_2005 or CU928158_2_2024 or CU928158_2_2298 | -
D-glucose-6-phosphate aldose-ketose-isomerase | D-glucose-6-phosphate <-> D-fructose-6-phosphate | cytosol | 5.3.1.9 | CU928158_2_3888 | -
beta-D-Glucose 6-phosphate ketol-isomerase | beta-D-Glucose 6-phosphate <-> D-fructose-6-phosphate | cytosol | 5.3.1.9 | CU928158_2_3888 | -
alpha-D-Glucose 6-phosphate ketol-isomerase | D-glucose-6-phosphate <-> beta-D-Glucose 6-phosphate | cytosol | 5.3.1.9 | CU928158_2_3888 | -
alpha-D-glucose 1,6-phosphomutase | Glucose-1-phosphate <-> beta-D-Glucose 6-phosphate | cytosol | 5.4.2.2 | CU928158_2_2005 or CU928158_2_2024 or CU928158_2_2298 | -
D-Ribose 1,5-phosphomutase | Ribose 1-phosphate <-> ribose-5-phosphate | cytosol | 5.4.2.2 | CU928158_2_2005 or CU928158_2_2024 or CU928158_2_2298 or CU928158_2_4241 | -
alpha-D-Hexose 1-phosphate 1,6-phosphomutase | alpha-D-Hexose 1-phosphate <-> alpha-D-Hexose 6-phosphate | cytosol | 5.4.2.2 | CU928158_2_2005 or CU928158_2_2024 or CU928158_2_2298 | -
1,4-alpha-glucan branching enzyme (glycogen -> bglycogen) | branching glycogen -> Glycogen | cytosol | 2.4.1.18 | CU928158_2_3239 | -
D-Ribose 1,5-phosphomutase | Ribose 1-phosphate <-> alpha-D-Ribose 5-phosphate | cytosol | 5.4.2.2 | CU928158_2_2005 or CU928158_2_2024 or CU928158_2_2298 or CU928158_2_4241 | -
alpha-D-Glucose 6-phosphate ketol-isomerase | 6-O-phosphonato-alpha-D-glucopyranose <-> 6-O-phosphonato-beta-D-fructofuranose | cytosol | 5.3.1.9 | CU928158_2_3888 | -
rxn90051_c0 | H2O + 4 ATP + 4 Glucose-1-phosphate -> 4 PPi + 4 ADP + glycogen(n-1) | cytosol | 2.4.1.21 | CU928158_2_3236 | -
debranching enzyme, glycogen α-1,6-glucanohydrolase | H2O + Glycogen -> Maltose + Amylotriose | extracellular space | 3.2.1.68 | CU928158_2_3238 | -

Subsystem: starch biosynthesis